# Nitrogen metabolism - Dehalococcoides mccartyi CG5
KEGG pathway dmz00910
Organism: Dehalococcoides mccartyi CG5 (Prokaryotes > Bacteria > Chloroflexota > Dehalococcoides)
The steps and any description are KEGG's general ones. This genome's genes are matched to them by orthology.
Class: Metabolism > Energy metabolism

[Reactions]
* Ammonia => L-Glutamine. ATP + L-Glutamate + Ammonia <=> ADP + Orthophosphate + L-Glutamine (R00253, EC 6.3.1.2). Catalysed by glutamine synthetase: X794_04720, X794_06730.
* CO2 => HCO3-. HCO3- + H+ <=> CO2 + H2O (R10092, EC 4.2.1.1). Catalysed by carbonic anhydrase: X794_04700.

[Other genes on the map]
* X794_00190: dihydropyrimidine dehydrogenase subunit
